One subsystem of SRR9206021.asm1 (Gibbons-Lab/2021_microbiome_course_data), a genome-scale metabolic model of an organism or community that the file does not name: 7 reactions and 5 genes.
The model file names no subsystems; reactions are grouped by the subsystem or pathway that their identifiers have in BiGG, VMH, KEGG or MetaCyc, so a group may be only a fragment of its pathway.

1. Fatty acid  CoA ligase  hexadecanoate, EC 6.2.1.3
   ATP + CoA + Hexadecanoate (n-C16:0) → AMP + Palmitoyl-CoA (n-C16:0CoA) + Diphosphate  (cytosol)
   Genes: k141_125_119 or k141_162_70 or k141_37_193 or k141_83_21 or k141_83_77
   Rhea 30751, 30752; KEGG R01280; MetaNetX MNXR99153

2. Fatty acid  CoA ligase  hexadecenoate
   ATP + CoA + Hexadecenoate (n-C16:1) → AMP + Hexadecenoyl-CoA (n-C16:1CoA) + Diphosphate  (cytosol)
   Genes: k141_125_119 or k141_162_70 or k141_37_193 or k141_83_21 or k141_83_77
   MetaNetX MNXR99156

3. Fatty acid  CoA ligase  octadecanoate, EC 6.2.1.3
   ATP + CoA + Octadecanoate (n-C18:0) → AMP + Diphosphate + Stearoyl-CoA (n-C18:0CoA)  (cytosol)
   Genes: k141_125_119 or k141_162_70 or k141_37_193 or k141_83_21 or k141_83_77
   Rhea 33615, 33616; MetaNetX MNXR99164

4. Fatty acid  CoA ligase  octadecenoate
   ATP + CoA + Octadecenoate (n-C18:1) → AMP + Octadecenoyl-CoA (n-C18:1CoA) + Diphosphate  (cytosol)
   Genes: k141_125_119 or k141_162_70 or k141_37_193 or k141_83_21 or k141_83_77
   MetaNetX MNXR99168

5. Fatty-acid--CoA ligase
   ATP + CoA + Vaccenic acid → AMP + Diphosphate + Vaccenyl coenzyme A  (cytosol)
   Genes: k141_125_119 or k141_162_70 or k141_83_21
   MetaNetX MNXR99170

6. Linoleic acid:CoA ligase (AMP-forming), EC 6.2.1.3
   ATP + CoA + Linoleic acid (all cis C18:2) n-6 → AMP + Linoleic coenzyme A + Diphosphate  (cytosol)
   Genes: k141_125_119 or k141_162_70 or k141_37_193 or k141_83_21 or k141_83_77
   Rhea 33651, 33652; MetaNetX MNXR99175

7. Fatty-acid--CoA ligase (octanoate), EC 6.2.1.3
   ATP + CoA + Octanoate (n-C8:0) → AMP + Octanoyl-CoA (n-C8:0CoA) + Diphosphate  (cytosol)
   Genes: k141_125_119 or k141_162_70 or k141_37_193 or k141_83_21 or k141_83_77
   Rhea 33631, 33632; MetaNetX MNXR99205

Subsystem: Fatty acid activation